De Novo Triacylglycerol Biosynthesis TG(20:0/14:0/i-22:0) (SMP0105428, PW106469)

Organism: Rattus norvegicus
Category: Metabolic

Summary:
A triglyceride (TG, triacylglycerol, TAG, or triacylglyceride) is an ester derived from glycerol and three fatty acids. Triglycerides are the main constituents of body fat in humans and other animals, as well as vegetable fat. They are also present in the blood to enable the bidirectional transference of adipose fat and blood glucose from the liver, and are a major component of human skin oils (Wikipedia). De novo biosynthesis of triglycerides is also known as the phosphatidic acid pathway, and it is mainly associated with the liver and adipose tissue. All membrane-localized enzymes are coloured dark green in the image. First, dihydroxyacetone phosphate (or glycerone phosphate) from glycolysis is used by the cytosolic enzyme glycerol-3-phosphate dehydrogenase [NAD(+)] to synthesize sn-glycerol 3-phosphate. Second, the mitochondrial outer membrane enzyme glycerol-3-phosphate acyltransferase esterifies an acyl-group to the sn-1 position of sn-glycerol 3-phosphate to form 1-acyl-sn-glycerol 3-phosphate (lysophosphatidic acid or LPA). The next three steps are localized to the endoplasmic reticulum membrane. The enzyme 1-acyl-sn-glycerol-3-phosphate acyltransferase converts LPA into phosphatidic acid (1,2-diacyl-sn-glycerol 3-phosphate) by esterifying an acyl-group to the sn-2 position of the glycerol backbone. Next, magnesium-dependent phosphatidate phosphatase catalyzes the conversion of phosphatidic acid into diacylglycerol. Last, the enzyme diacylglycerol O-acyltransferase synthesizes triacylglycerol from diacylglycerol and a fatty acyl-CoA.

Proteins:
Glycerol-3-phosphate dehydrogenase [NAD(+)] (Gpd1l, D3ZAP9); Glycerol-3-phosphate acyltransferase 2, mitochondrial (Gpat2, D3ZI76); 1-acylglycerol-3-phosphate O-acyltransferase 1; Lipin 2; Diacylglycerol O-acyltransferase 1 (Dgat1, Q9ERM3)

Metabolites:
Coenzyme A; DG(20:0/14:0/0:0); Dihydroxyacetone phosphate; Eicosanoyl-CoA; Glycerol 3-phosphate; Hydrogen Ion; Isodocosanoyl-CoA; LPA(20:0/0:0); NAD; NADH; PA(20:0/14:0); Phosphate; TG(20:0/14:0/i-22:0); Tetradecanoyl-CoA; Water

Reactions and transport:
1. NADH + Dihydroxyacetone phosphate + Hydrogen Ion => NAD + Glycerol 3-phosphate; catalysed by Glycerol-3-phosphate dehydrogenase [NAD(+)], cytoplasmic (Gpd1l)
2. Eicosanoyl-CoA + Glycerol 3-phosphate => Coenzyme A + LPA(20:0/0:0); catalysed by Glycerol-3-phosphate acyltransferase 2, mitochondrial (Gpat2)
3. Transport: LPA(20:0/0:0) [Mitochondrial Outer Membrane] => LPA(20:0/0:0) [Endoplasmic Reticulum Membrane]
4. LPA(20:0/0:0) + Tetradecanoyl-CoA => Coenzyme A + PA(20:0/14:0); catalysed by 1-acylglycerol-3-phosphate O-acyltransferase 1
5. Water + PA(20:0/14:0) => DG(20:0/14:0/0:0) + Phosphate; catalysed by Lipin 2
6. DG(20:0/14:0/0:0) + Isodocosanoyl-CoA => Coenzyme A + TG(20:0/14:0/i-22:0); catalysed by Diacylglycerol O-acyltransferase (Dgat1)

Linked pathways:
Glycolysis via Dihydroxyacetone phosphate